One subsystem of YL31 (AGStecher/OMM12-Resource), a genome-scale metabolic model of Flavonifractor plautii: 3 reactions and 3 genes.

reaction | equation | compartment | EC | gene rule | PMID
ATP:selenide, water phosphotransferase | H2O + ATP + Selenide ⇌ Phosphate + 2 H+ + AMP + Selenophosphate | cytosol | 2.7.9.3 | QQR07079_1 | -
selenophosphate:L-seryl-tRNASec selenium transferase | H+ + Selenophosphate + L-Seryl-tRNA(Sec) ⇌ Phosphate + L-Selenocysteinyl-tRNA(Sec) | cytosol | 2.9.1.1 | QQR04506_1 | -
L-Serine:tRNA(Ser) ligase (AMP-forming) | ATP + L-Serine + tRNA(Ser) ⇌ PPi + 2 H+ + AMP + L-Seryl-tRNA(Ser) | cytosol | 6.1.1.11 | QQR07618_1 | -

Genes: QQR07079_1, QQR07618_1, QQR04506_1

Subsystem: L-selenocysteine biosynthesis I (bacteria)